Polyketide sugar unit biosynthesis in Prosthecochloris aestuarii (strain DSM 271 / SK 413)
Subsystem of Path2Models BMID000000140547, a genome-scale metabolic model of Prosthecochloris aestuarii (strain DSM 271 / SK 413). It holds 4 reactions and 15 genes.
The model assigns no subsystems; reactions are grouped by the KEGG pathway of their KEGG reaction, so a group may be only a fragment of its pathway. Arrows are two-way because the pipeline did not curate directions.

- H(+) + dTDP-4-dehydro-6-deoxy-L-mannose(2-) + NADPH <-> NADP(+) + dTDP-6-deoxy-beta-L-mannose in the intracellular. dTDP-6-deoxy-L-talose:NADP+ 4-oxidoreductase (EC 1.1.1.133, 1.1.1.134), encoded by Paes_1724 or MetaCyc_GHUT_1770_MONOMER.
- dTDP-4-dehydro-6-deoxy-L-mannose(2-) <-> dTDP-4-dehydro-6-deoxy-alpha-D-glucose in the intracellular. dTDP-4-dehydro-6-deoxy-D-glucose 3,5-epimerase (EC 5.1.3.13), encoded by Paes_1725 or Paes_1759 or MetaCyc_GHUT_1771_MONOMER or MetaCyc_GHUT_1805_MONOMER.
- H2O + dTDP-4-dehydro-6-deoxy-alpha-D-glucose <-> dTDP-alpha-D-glucose in the intracellular. dTDPglucose 4,6-hydro-lyase (EC 4.2.1.46), encoded by Paes_1723 or Paes_1758 or MetaCyc_GHUT_1769_MONOMER or MetaCyc_GHUT_1804_MONOMER.
- H(+) + diphosphate(3-) + dTDP-alpha-D-glucose <-> H(+) + dTTP(3-) + alpha-D-glucose 1-phosphate(2-) in the intracellular. dTTP:alpha-D-glucose-1-phosphate thymidylyltransferase (EC 2.7.7.24, 2.7.7.33), encoded by Paes_0809 or Paes_1726 or Paes_1760 or MetaCyc_GHUT_1772_MONOMER or MetaCyc_GHUT_1806_MONOMER.

Genes: Paes_1724, MetaCyc_GHUT_1770_MONOMER, Paes_1725, Paes_1759, MetaCyc_GHUT_1771_MONOMER, MetaCyc_GHUT_1805_MONOMER, Paes_1723, Paes_1758, MetaCyc_GHUT_1769_MONOMER, MetaCyc_GHUT_1804_MONOMER, Paes_0809, Paes_1726, Paes_1760, MetaCyc_GHUT_1772_MONOMER, MetaCyc_GHUT_1806_MONOMER